One subsystem of SRR9275182.asm1 (Gibbons-Lab/2021_microbiome_course_data), a genome-scale metabolic model of an organism or community that the file does not name: 13 reactions and 11 genes.
The model file names no subsystems; reactions are grouped by the subsystem or pathway that their identifiers have in BiGG, VMH, KEGG or MetaCyc, so a group may be only a fragment of its pathway.

1. Beta-glucosidase, EC 3.2.1.21, 3.2.1.74
   Cellobiose + H2O <-> 2 D-Glucose  (cytosol)
   Genes: k141_26_134 or k141_41_91

2. Maltose 6  phosphate glucosidase, EC 3.2.1.122
   H2O + Maltose 6'-phosphate <-> D-Glucose 6-phosphate + D-Glucose  (cytosol)

3. FFSD_2
   H2O + Sucrose 6-phosphate -> Beta-D-fructose + D-Glucose 6-phosphate  (cytosol)
   Genes: k141_36_61

4. Glycogen synthase  ADPGlc   4 units
   4 ADPglucose -> 4 ADP + Glycogen 4 units linear glucan + 4 H+  (cytosol)

5. 1 4 alpha glucan branching enzyme  glyg4n   bglyg4n
   Glycogen 4 units linear glucan -> Branching glycogen 4 units  (cytosol)
   Genes: k141_62_217

6. Glycogen phosphorylase  4 units
   Branching glycogen 4 units + 4 Phosphate -> 4 D-Glucose 1-phosphate  (cytosol)
   Genes: k141_46_62

7. Glycogen debranching enzyme  bglyg4n   glyg4n
   Branching glycogen 4 units -> Glycogen 4 units linear glucan  (cytosol)
   Genes: k141_62_234

8. Glycogen phosphorylase  4 units
   Glycogen 4 units linear glucan + 4 Phosphate -> 4 D-Glucose 1-phosphate  (cytosol)
   Genes: k141_46_62

9. Isoamylase
   Branching glycogen 4 units + H2O -> Maltotetraose  (cytosol)
   Genes: k141_62_234

10. RXN-12960
   ATP + Maltose <-> ADP + H+ + Alpha-maltose 1-phosphate  (cytosol)
   Genes: k141_67_56

11. Maltosyltransferase  4 units specific
   2 Alpha-maltose 1-phosphate -> Glycogen 4 units linear glucan + 2 Phosphate  (cytosol)
   Genes: k141_28_95

12. Alpha glucosidase, EC 3.2.1.20
   H2O + Maltose -> 2 D-Glucose  (cytosol)
   Genes: k141_36_14 or k141_67_56 or k141_9_33

13. MNXR86162
   Maltose + Phosphate -> H2O + Maltose 6'-phosphate  (cytosol)
   Genes: k141_64_3

Genes: k141_26_134, k141_41_91, k141_36_61, k141_62_217, k141_46_62, k141_62_234, k141_67_56, k141_36_14, k141_9_33, k141_28_95, k141_64_3

Subsystem: Starch and sucrose metabolism